ascorbate glutathione cycle in an organism or community that the file does not name
Subsystem of Core_model_1_0_0_alpha (Subasree514/Flux_Simulations), a genome-scale metabolic model of an organism or community that the file does not name. It holds 10 reactions.

1. 1.8.5.1-RXN:Glutathione dehydrogenase (ascorbate) (1.8.5.1_RXN_m)
   2 GSH + L-DEHYDRO-ASCORBATE → OXIDIZED-GLUTATHIONE + L-Ascorbate  (mitochondrion)

2. L-ASCORBATE-PEROXIDASE-RXN:L-ascorbate peroxidase (L_ASCORBATE_PEROXIDASE_RXN_m), EC 1.11.1.11
   L-Ascorbate + HYDROGEN-PEROXIDE → 2 H2O + L-DEHYDRO-ASCORBATE  (mitochondrion)

3. GLUTATHIONE-REDUCT-NADPH-RXN:Glutathione reductase (NADPH) (GLUTATHIONE_REDUCT_NADPH_RXN_m), EC 1.8.1.7
   H+ + OXIDIZED-GLUTATHIONE + NADPH → NADP + 2 GSH  (mitochondrion)

4. 1.8.5.1-RXN:Glutathione dehydrogenase (ascorbate) (1.8.5.1_RXN_p)
   L-DEHYDRO-ASCORBATE + 2 GSH → OXIDIZED-GLUTATHIONE + L-Ascorbate  (plastid)

5. L-ASCORBATE-PEROXIDASE-RXN:L-ascorbate peroxidase (L_ASCORBATE_PEROXIDASE_RXN_p), EC 1.11.1.11
   L-Ascorbate + HYDROGEN-PEROXIDE → L-DEHYDRO-ASCORBATE + 2 H2O  (plastid)

6. RXN-3521:NIL (RXN_3521_p), EC 1.11.1.11
   2 L-Ascorbate + HYDROGEN-PEROXIDE → 2 H2O + 2 monodehydroascorbate radical  (plastid)

7. MDA-FD-Ascorbate_p (MDA_Fd_Ascorbate_p)
   H+ + Reduced_ferredoxins + monodehydroascorbate radical → L-Ascorbate + Oxidized_ferredoxins  (plastid)

8. RXN-3522:NIL (RXN_3522_p), EC 1.6.5.4
   H+ + NADPH + 2 monodehydroascorbate radical → NADP + 2 L-Ascorbate  (plastid)

9. RXN-3523:NIL (RXN_3523_p)
   2 monodehydroascorbate radical → L-DEHYDRO-ASCORBATE + L-Ascorbate  (plastid)

10. GLUTATHIONE-REDUCT-NADPH-RXN:Glutathione reductase (NADPH) (GLUTATHIONE_REDUCT_NADPH_RXN_p), EC 1.8.1.7
   OXIDIZED-GLUTATHIONE + H+ + NADPH → NADP + 2 GSH  (plastid)